Organism: Rattus norvegicus
Category: Metabolic
Propagated by homology from PW023051

Description
A triglyceride (TG, triacylglycerol, TAG, or triacylglyceride) is an ester derived from glycerol and three fatty acids. Triglycerides are the main constituents of body fat in humans and other animals, as well as vegetable fat. They are also present in the blood to enable the bidirectional transference of adipose fat and blood glucose from the liver, and are a major component of human skin oils. (Wikipedia) De novo biosynthesis of triglycerides is also known as the phosphatidic acid pathway, and it is mainly associated with the liver and adipose tissue. All membrane-localized enzymes are coloured dark green in the image. First, dihydroxyacetone phosphate (or glycerone phosphate) from glycolysis is used by the cytosolic enzyme glycerol-3-phosphate dehydrogenase [NAD(+)] to synthesize sn-glycerol 3-phosphate. Second, the mitochondrial outer membrane enzyme glycerol-3-phosphate acyltransferase esterifies an acyl-group to the sn-1 position of sn-glycerol 3-phosphate to form 1-acyl-sn-glycerol 3-phosphate (lysophosphatidic acid or LPA). The next three steps are localized to the endoplasmic reticulum membrane. The enzyme 1-acyl-sn-glycerol-3-phosphate acyltransferase converts LPA into phosphatidic acid (1,2-diacyl-sn-glycerol 3-phosphate) by esterifying an acyl-group to the sn-2 position of the glycerol backbone. Next, magnesium-dependent phosphatidate phosphatase catalyzes the conversion of phosphatidic acid into diacylglycerol. Last, the enzyme diacylglycerol O-acyltransferase synthesizes triacylglycerol from diacylglycerol and a fatty acyl-CoA.

Proteins
Glycerol-3-phosphate dehydrogenase [NAD(+)], cytoplasmic (Gpd1, Q5I0F4)

Metabolites
Coenzyme A; DG(18:1(9Z)/16:0/0:0); Dihydroxyacetone phosphate; Docosadienoyl-CoA; Glycerol 3-phosphate; Hydrogen Ion; LysoPA(18:1(9Z)/0:0); NAD; NADH; Oleoyl-CoA; PA(18:1(9Z)/16:0); Phosphate; TG(18:1(9Z)/16:0/22:2(13Z,16Z)); Water

Reactions among these elements
1. PA(18:1(9Z)/16:0) + Water => DG(18:1(9Z)/16:0/0:0) + Phosphate; catalysed by Phosphatidate phosphatase
2. DG(18:1(9Z)/16:0/0:0) + Docosadienoyl-CoA => TG(18:1(9Z)/16:0/22:2(13Z,16Z)) + Coenzyme A; catalysed by Diacylglycerol O-acyltransferase
3. Dihydroxyacetone phosphate + NADH => Glycerol 3-phosphate + NAD; catalysed by Glycerol-3-phosphate dehydrogenase [NAD(+)], cytoplasmic
4. Oleoyl-CoA + Glycerol 3-phosphate => Coenzyme A + LysoPA(18:1(9Z)/0:0); catalysed by Glycerol-3-phosphate acyltransferase (Gpat2), glycerol-3-phosphate acyltransferase

Pathway: De Novo Triacylglycerol Biosynthesis TG(18:1(9Z)/16:0/22:2(13Z,16Z)) (PW172978)